Peptide metabolism in Helicobacter pylori CPY1313
Subsystem of AGORA2 Helicobacter pylori CPY1313, a genome-scale metabolic model of Helicobacter pylori CPY1313, version 2.01. It holds 18 reactions and 2 genes.
Reactions are grouped by the subsystem they have in other AGORA2 strains.

- L-alanyl-L-aspartate + H2O <=> L-alanine + L-aspartate in the cytoplasm. Hydrolysis of L-alanyl-L-aspartate (EC 3.4.11.23), encoded by AYS61_RS06305 or AYS61_RS00920. MetaNetX MNXR63966.
- L-alanyl-L-glutamine + H2O <=> L-alanine + L-glutamine in the cytoplasm. Hydrolysis of L-alanyl-L-glutamine (EC 3.4.11.23), encoded by AYS61_RS06305 or AYS61_RS00920. MetaNetX MNXR63967.
- L-alanyl-L-glutamate + H2O <=> L-alanine + L-glutamate in the cytoplasm. Hydrolysis of L-alanyl-L-glutamate (EC 3.4.11.23), encoded by AYS61_RS06305 or AYS61_RS00920. MetaNetX MNXR46338.
- L-alanylglycine + H2O <=> L-alanine + Glycine in the cytoplasm. Hydrolysis of L-alanylglycine (EC 3.4.11.23), encoded by AYS61_RS06305 or AYS61_RS00920. MetaNetX MNXR63968.
- L-alanyl-L-histidine + H2O <=> L-alanine + L-histidine in the cytoplasm. Hydrolysis of L-alanyl-L-histidine (EC 3.4.11.23), encoded by AYS61_RS06305 or AYS61_RS00920. MetaNetX MNXR63969.
- L-alanyl-L-leucine + H2O <=> L-alanine + L-leucine in the cytoplasm. Hydrolysis of L-alanyl-L-leucine (EC 3.4.11.23), encoded by AYS61_RS06305 or AYS61_RS00920. MetaNetX MNXR14387.
- L-alanyl-L-threonine + H2O <=> L-alanine + L-threonine in the cytoplasm. Hydrolysis of L-alanyl-L-threonine (EC 3.4.11.23), encoded by AYS61_RS06305 or AYS61_RS00920. MetaNetX MNXR80879.
- H2O + L-methionyl-L-alanine <=> L-alanine + L-methionine in the cytoplasm. Hydrolysis of L-methionyl-L-alanine (EC 3.4.11.23), encoded by AYS61_RS06305 or AYS61_RS00920. MetaNetX MNXR80876.
- Glycyl-L-methionine + H2O <=> Glycine + L-methionine in the cytoplasm. Hydrolysis of Glycyl-L-methionine (EC 3.4.11.23), encoded by AYS61_RS06305 or AYS61_RS00920. MetaNetX MNXR63965.
- Glycyl-L-asparagine + H2O <=> L-asparagine + Glycine in the cytoplasm. Hydrolysis of Glycyl-L-asparagine (EC 3.4.11.23), encoded by AYS61_RS06305 or AYS61_RS00920. MetaNetX MNXR63971.
- Glycyl-L-aspartate + H2O <=> L-aspartate + Glycine in the cytoplasm. Hydrolysis of Glycyl-L-aspartate (EC 3.4.11.23), encoded by AYS61_RS06305 or AYS61_RS00920. MetaNetX MNXR63975.
- Glycyl-L-glutamine + H2O <=> L-glutamine + Glycine in the cytoplasm. Hydrolysis of Glycyl-L-glutamine (EC 3.4.11.23), encoded by AYS61_RS06305 or AYS61_RS00920. MetaNetX MNXR63972.
- Glycyl-L-glutamate + H2O <=> L-glutamate + Glycine in the cytoplasm. Hydrolysis of Glycyl-L-glutamate (EC 3.4.11.23), encoded by AYS61_RS06305 or AYS61_RS00920. MetaNetX MNXR63973.
- Glycylleucine + H2O <=> Glycine + L-leucine in the cytoplasm. Hydrolysis of Glycylleucine (EC 3.4.11.2), encoded by AYS61_RS06305 or AYS61_RS00920. MetaNetX MNXR100349.
- Glycylphenylalanine + H2O <=> Glycine + L-phenylalanine in the cytoplasm. Hydrolysis of Glycylphenylalanine (EC 3.4.11.2), encoded by AYS61_RS06305 or AYS61_RS00920. MetaNetX MNXR100357.
- Glycylproline + H2O <=> Glycine + L-proline in the cytoplasm. Hydrolysis of Prolylglycine (EC 3.4.13.18), encoded by AYS61_RS06305 or AYS61_RS00920. MetaNetX MNXR100360.
- Glycyl-L-tyrosine + H2O <=> Glycine + L-tyrosine in the cytoplasm. Hydrolysis of Glycyl-L-tyrosine (EC 3.4.11.23), encoded by AYS61_RS06305 or AYS61_RS00920. MetaNetX MNXR29607.
- Gly-Cys + H2O => L-cysteine + Glycine in the cytoplasm. Gly-Cys aminopeptidase, encoded by AYS61_RS06305 or AYS61_RS00920. MetaNetX MNXR29604.